A KEGG organism pathway
Organism: Edwardsiella sp. EA181011 (Prokaryotes > Bacteria > Enterobacteria > Edwardsiella)
Projected from a reference pathway through KEGG orthologs, so not all of it need apply to this organism.
Only part of this genome's gene assignments is listed here.

Reaction sequence 1 (genes listed for only part of it):
1. Acetyl-CoA => Malonyl-CoA. ATP + Acetyl-CoA + HCO3- <=> ADP + Orthophosphate + Malonyl-CoA (R00742, EC 6.4.1.2). Catalysed by acetyl-CoA carboxylase, biotin carboxylase subunit: QY76_04895; acetyl-CoA carboxylase carboxyl transferase subunit alpha: QY76_16560; acetyl-CoA carboxylase carboxyl transferase subunit beta: QY76_08295; acetyl-CoA carboxylase biotin carboxyl carrier protein: QY76_04900.
2. Malonyl-CoA => Malonyl-[acyl-carrier protein]. Malonyl-CoA + Acyl-carrier protein <=> CoA + Malonyl-[acyl-carrier protein] (R01626, EC 2.3.1.39). Catalysed by [acyl-carrier-protein] S-malonyltransferase: QY76_09740.
3. From the substrate of step 1: Acetyl-CoA => Acetyl-[acyl-carrier protein]. Reaction R01624.
4. Acetyl-[acyl-carrier protein] + Malonyl-[acyl-carrier protein] => Acetoacetyl-[acp]. Acetyl-[acyl-carrier protein] + Malonyl-[acyl-carrier protein] <=> Acetoacetyl-[acp] + CO2 + Acyl-carrier protein (R04355, EC 2.3.1.179, 2.3.1.41). Catalysed by 3-oxoacyl-[acyl-carrier-protein] synthase I: QY76_08235, QY76_16055; 3-oxoacyl-[acyl-carrier-protein] synthase II: QY76_09755, QY76_16070.
- Alternative to steps 3-4: Acetyl-CoA + Malonyl-[acyl-carrier protein] => Acetoacetyl-[acp]. Acetyl-CoA + Malonyl-[acyl-carrier protein] <=> Acetoacetyl-[acp] + CoA + CO2 (R10707, EC 2.3.1.180). Catalysed by 3-oxoacyl-[acyl-carrier-protein] synthase III: QY76_09735.

Further reactions:
- Acetoacetyl-[acp] => (3R)-3-Hydroxybutanoyl-[acyl-carrier protein]. (3R)-3-Hydroxybutanoyl-[acyl-carrier protein] + NADP+ <=> Acetoacetyl-[acp] + NADPH + H+ (R04533, EC 1.1.1.100). Catalysed by 3-oxoacyl-[acyl-carrier protein] reductase: fabG (QY76_09745), fabG (QY76_16065).
- (3R)-3-Hydroxybutanoyl-[acyl-carrier protein] => But-2-enoyl-[acyl-carrier protein]. (3R)-3-Hydroxybutanoyl-[acyl-carrier protein] <=> But-2-enoyl-[acyl-carrier protein] + H2O (R04428, EC 4.2.1.59). Catalysed by 3-hydroxyacyl-[acyl-carrier protein] dehydratase / trans-2-decenoyl-[acyl-carrier protein] isomerase: QY76_13930; 3-hydroxyacyl-[acyl-carrier-protein] dehydratase: QY76_16585.
- Butyryl-[acp] + Malonyl-[acyl-carrier protein] => 3-Oxohexanoyl-[acp]. Butyryl-[acp] + Malonyl-[acyl-carrier protein] <=> 3-Oxohexanoyl-[acp] + CO2 + Acyl-carrier protein (R04952, EC 2.3.1.179, 2.3.1.41). Catalysed by 3-oxoacyl-[acyl-carrier-protein] synthase I: QY76_08235, QY76_16055; 3-oxoacyl-[acyl-carrier-protein] synthase II: QY76_09755, QY76_16070.
- 3-Oxohexanoyl-[acp] => (3R)-3-Hydroxyhexanoyl-[acyl-carrier protein]. (3R)-3-Hydroxyhexanoyl-[acyl-carrier protein] + NADP+ <=> 3-Oxohexanoyl-[acp] + NADPH + H+ (R04953, EC 1.1.1.100). Catalysed by 3-oxoacyl-[acyl-carrier protein] reductase: fabG.
- (3R)-3-Hydroxyhexanoyl-[acyl-carrier protein] => trans-Hex-2-enoyl-[acp]. (3R)-3-Hydroxyhexanoyl-[acyl-carrier protein] <=> trans-Hex-2-enoyl-[acp] + H2O (R04954, EC 4.2.1.59). Catalysed by 3-hydroxyacyl-[acyl-carrier protein] dehydratase / trans-2-decenoyl-[acyl-carrier protein] isomerase: QY76_13930; 3-hydroxyacyl-[acyl-carrier-protein] dehydratase: QY76_16585.
- Hexanoyl-[acp] + Malonyl-[acyl-carrier protein] => 3-Oxooctanoyl-[acp]. Hexanoyl-[acp] + Malonyl-[acyl-carrier protein] <=> 3-Oxooctanoyl-[acp] + CO2 + Acyl-carrier protein (R04957, EC 2.3.1.179, 2.3.1.41). Catalysed by 3-oxoacyl-[acyl-carrier-protein] synthase I: QY76_08235, QY76_16055; 3-oxoacyl-[acyl-carrier-protein] synthase II: QY76_09755, QY76_16070.
- 3-Oxooctanoyl-[acp] => (3R)-3-Hydroxyoctanoyl-[acyl-carrier protein]. (3R)-3-Hydroxyoctanoyl-[acyl-carrier protein] + NADP+ <=> 3-Oxooctanoyl-[acp] + NADPH + H+ (R04536, EC 1.1.1.100). Catalysed by 3-oxoacyl-[acyl-carrier protein] reductase: fabG.
- (3R)-3-Hydroxyoctanoyl-[acyl-carrier protein] => trans-Oct-2-enoyl-[acp]. (3R)-3-Hydroxyoctanoyl-[acyl-carrier protein] <=> trans-Oct-2-enoyl-[acp] + H2O (R04537, EC 4.2.1.59). Catalysed by 3-hydroxyacyl-[acyl-carrier protein] dehydratase / trans-2-decenoyl-[acyl-carrier protein] isomerase: QY76_13930; 3-hydroxyacyl-[acyl-carrier-protein] dehydratase: QY76_16585.
- Octanoyl-[acp] + Malonyl-[acyl-carrier protein] => 3-Oxodecanoyl-[acp]. Octanoyl-[acp] + Malonyl-[acyl-carrier protein] <=> 3-Oxodecanoyl-[acp] + CO2 + Acyl-carrier protein (R04960, EC 2.3.1.179, 2.3.1.41). Catalysed by 3-oxoacyl-[acyl-carrier-protein] synthase I: QY76_08235, QY76_16055; 3-oxoacyl-[acyl-carrier-protein] synthase II: QY76_09755, QY76_16070.
- 3-Oxodecanoyl-[acp] => (3R)-3-Hydroxydecanoyl-[acyl-carrier protein]. (3R)-3-Hydroxydecanoyl-[acyl-carrier protein] + NADP+ <=> 3-Oxodecanoyl-[acp] + NADPH (R04534, EC 1.1.1.100). Catalysed by 3-oxoacyl-[acyl-carrier protein] reductase: fabG.
- (3R)-3-Hydroxydecanoyl-[acyl-carrier protein] => trans-Dec-2-enoyl-[acp]. (3R)-3-Hydroxydecanoyl-[acyl-carrier protein] <=> trans-Dec-2-enoyl-[acp] + H2O (R04535, EC 4.2.1.59). Catalysed by 3-hydroxyacyl-[acyl-carrier protein] dehydratase / trans-2-decenoyl-[acyl-carrier protein] isomerase: QY76_13930; 3-hydroxyacyl-[acyl-carrier-protein] dehydratase: QY76_16585.
- Decanoyl-[acp] + Malonyl-[acyl-carrier protein] => 3-Oxododecanoyl-[acp]. Decanoyl-[acp] + Malonyl-[acyl-carrier protein] <=> 3-Oxododecanoyl-[acp] + CO2 + Acyl-carrier protein (R04963, EC 2.3.1.179, 2.3.1.41). Catalysed by 3-oxoacyl-[acyl-carrier-protein] synthase I: QY76_08235, QY76_16055; 3-oxoacyl-[acyl-carrier-protein] synthase II: QY76_09755, QY76_16070.
- 3-Oxododecanoyl-[acp] => (3R)-3-Hydroxydodecanoyl-[acyl-carrier protein]. (3R)-3-Hydroxydodecanoyl-[acyl-carrier protein] + NADP+ <=> 3-Oxododecanoyl-[acp] + NADPH + H+ (R04964, EC 1.1.1.100). Catalysed by 3-oxoacyl-[acyl-carrier protein] reductase: fabG.
- (3R)-3-Hydroxydodecanoyl-[acyl-carrier protein] => trans-Dodec-2-enoyl-[acp]. (3R)-3-Hydroxydodecanoyl-[acyl-carrier protein] <=> trans-Dodec-2-enoyl-[acp] + H2O (R04965, EC 4.2.1.59). Catalysed by 3-hydroxyacyl-[acyl-carrier protein] dehydratase / trans-2-decenoyl-[acyl-carrier protein] isomerase: QY76_13930; 3-hydroxyacyl-[acyl-carrier-protein] dehydratase: QY76_16585.
- Dodecanoyl-[acyl-carrier protein] + Malonyl-[acyl-carrier protein] => 3-Oxotetradecanoyl-[acp]. Dodecanoyl-[acyl-carrier protein] + Malonyl-[acyl-carrier protein] <=> 3-Oxotetradecanoyl-[acp] + CO2 + Acyl-carrier protein (R04726, EC 2.3.1.179, 2.3.1.41). Catalysed by 3-oxoacyl-[acyl-carrier-protein] synthase I: QY76_08235, QY76_16055; 3-oxoacyl-[acyl-carrier-protein] synthase II: QY76_09755, QY76_16070.
- 3-Oxotetradecanoyl-[acp] => (3R)-3-Hydroxytetradecanoyl-[acyl-carrier protein]. (3R)-3-Hydroxytetradecanoyl-[acyl-carrier protein] + NADP+ <=> 3-Oxotetradecanoyl-[acp] + NADPH + H+ (R04566, EC 1.1.1.100). Catalysed by 3-oxoacyl-[acyl-carrier protein] reductase: fabG.
- (3R)-3-Hydroxytetradecanoyl-[acyl-carrier protein] => trans-Tetradec-2-enoyl-[acp]. (3R)-3-Hydroxytetradecanoyl-[acyl-carrier protein] <=> trans-Tetradec-2-enoyl-[acp] + H2O (R04568, EC 4.2.1.59). Catalysed by 3-hydroxyacyl-[acyl-carrier protein] dehydratase / trans-2-decenoyl-[acyl-carrier protein] isomerase: QY76_13930; 3-hydroxyacyl-[acyl-carrier-protein] dehydratase: QY76_16585.
- Tetradecanoyl-[acp] + Malonyl-[acyl-carrier protein] => 3-Oxohexadecanoyl-[acp]. Tetradecanoyl-[acp] + Malonyl-[acyl-carrier protein] <=> 3-Oxohexadecanoyl-[acp] + CO2 + Acyl-carrier protein (R04968, EC 2.3.1.179, 2.3.1.41). Catalysed by 3-oxoacyl-[acyl-carrier-protein] synthase I: QY76_08235, QY76_16055; 3-oxoacyl-[acyl-carrier-protein] synthase II: QY76_09755, QY76_16070.
- 3-Oxohexadecanoyl-[acp] => (3R)-3-Hydroxypalmitoyl-[acyl-carrier protein]. (3R)-3-Hydroxypalmitoyl-[acyl-carrier protein] + NADP+ <=> 3-Oxohexadecanoyl-[acp] + NADPH + H+ (R04543, EC 1.1.1.100). Catalysed by 3-oxoacyl-[acyl-carrier protein] reductase: fabG.
- (3R)-3-Hydroxypalmitoyl-[acyl-carrier protein] => trans-Hexadec-2-enoyl-[acp]. (3R)-3-Hydroxypalmitoyl-[acyl-carrier protein] <=> trans-Hexadec-2-enoyl-[acp] + H2O (R04544, EC 4.2.1.59). Catalysed by 3-hydroxyacyl-[acyl-carrier protein] dehydratase / trans-2-decenoyl-[acyl-carrier protein] isomerase: QY76_13930; 3-hydroxyacyl-[acyl-carrier-protein] dehydratase: QY76_16585.
- 3-Oxohexanoyl-CoA <=> Butanoyl-CoA + Acetyl-CoA. Acetyl-CoA + Butanoyl-CoA <=> CoA + 3-Oxohexanoyl-CoA (R01177, EC 2.3.1.9). Catalysed by acetyl-CoA C-acetyltransferase: QY76_10190.
- Acetoacetyl-CoA <=> Acetyl-CoA. 2 Acetyl-CoA <=> CoA + Acetoacetyl-CoA (R00238, EC 2.3.1.9). Catalysed by acetyl-CoA C-acetyltransferase: QY76_10190.
- Hexadecanoic acid => Palmitoyl-CoA. ATP + Hexadecanoic acid + CoA <=> AMP + Palmitoyl-CoA + Diphosphate (R01280, EC 6.2.1.3). Catalysed by long-chain-fatty-acid---CoA ligase: QY76_12625, QY76_17165.
- Hexadecanoyl-[acp] => 3-Oxostearoyl-[acp]. Hexadecanoyl-[acp] + Malonyl-[acyl-carrier protein] <=> 3-Oxostearoyl-[acp] + Acyl-carrier protein + CO2 (R07762, EC 2.3.1.179, 2.3.1.41). Catalysed by 3-oxoacyl-[acyl-carrier-protein] synthase I: QY76_08235, QY76_16055; 3-oxoacyl-[acyl-carrier-protein] synthase II: QY76_09755, QY76_16070.
- 3-Oxostearoyl-[acp] => (3R)-3-Hydroxyoctadecanoyl-[acyl-carrier protein]. 3-Oxostearoyl-[acp] + NADPH + H+ <=> (3R)-3-Hydroxyoctadecanoyl-[acyl-carrier protein] + NADP+ (R07763, EC 1.1.1.100). Catalysed by 3-oxoacyl-[acyl-carrier protein] reductase: fabG.
- (3R)-3-Hydroxyoctadecanoyl-[acyl-carrier protein] => (2E)-Octadecenoyl-[acp]. (3R)-3-Hydroxyoctadecanoyl-[acyl-carrier protein] <=> (2E)-Octadecenoyl-[acp] + H2O (R07764, EC 2.3.1.-, 4.2.1.-). Catalysed by 3-hydroxyacyl-[acyl-carrier-protein] dehydratase: QY76_16585.

The pathway described above: Fatty acid metabolism - Edwardsiella sp. EA181011
KEGG pathway edw01212
Class: Pathway map

Modules complete in this genome:
- beta-Oxidation, acyl-CoA synthesis (M00086)
- Fatty acid biosynthesis, initiation (M00082)
